One subsystem of filtered-Reactions.tbl (DriesClose/Validation-PaRMMoSaHN), a genome-scale metabolic model of an organism or community that the file does not name: 4 reactions and 4 genes.

1. ATP:acetate phosphotransferase, EC 2.7.2.1
   ATP + Acetate <=> ADP + Acetylphosphate  (cytosol)
   Genes: EGBHEG_19490

2. pyruvate ferredoxin oxidoreductase, EC 1.2.7.1, 1.2.7.2
   H+ + CO2 + Acetyl-CoA + 2 Reducedferredoxin <=> Pyruvate + CoA + 2 Oxidizedferredoxin  (cytosol)
   Genes: EGBHEG_00510 or EGBHEG_09725 or EGBHEG_20805

3. PDH2, EC 1.2.7.1, 1.2.7.2
   2 H+ + Pyruvate + CoA + FMN => CO2 + Acetyl-CoA + FMNH2  (cytosol)
   Genes: EGBHEG_00510 or EGBHEG_09725 or EGBHEG_20805

4. 2-oxobutanoate:ferredoxin 2-oxidoreductase (CoA-propionylating), EC 1.2.7.1, 1.2.7.2
   CoA + 2-Oxobutyrate + 2 Oxidizedferredoxin => H+ + CO2 + Propionyl-CoA + 2 Reducedferredoxin  (cytosol)
   Genes: EGBHEG_00510 or EGBHEG_09725 or EGBHEG_20805

Genes: EGBHEG_19490, EGBHEG_00510, EGBHEG_09725, EGBHEG_20805

Subsystem: lactate fermentation to acetate, CO2 and hydrogen (Desulfovibrionales)